One subsystem of created_PA14_for_model_polisher (Linelili/Creation_Pipeline), a genome-scale metabolic model of Pseudomonas aeruginosa UCBPP-PA14: 16 reactions and 15 genes.

1. dihydrofolate reductase (irreversible), EC 1.5.1.3
   NADP + Tetrahydrofolate <=> NADPH + H+ + Dihydrofolate  (cytosol)
   Genes: PA14_04580

2. GTP cyclohydrolase I, EC 3.5.4.16
   H2O + GTP => Formate + H+ + 7,8-Dihydroneopterin 3'-triphosphate  (cytosol)
   Genes: PA14_19630 or PA14_42850

3. 6-pyruvoyltetrahydropterin synthase, EC 4.2.3.12
   7,8-Dihydroneopterin 3'-triphosphate <=> H+ + Triphosphate + 6-Pyruvoyltetrahydropterin  (cytosol)
   Genes: PA14_29600

4. alkaline phosphatase (Dihydroneopterin), EC 3.1.3.1
   3 H2O + 7,8-Dihydroneopterin 3'-triphosphate => 3 Phosphate + 3 H+ + Dihydroneopterin  (cytosol)
   Genes: PA14_21410

5. dihydroneopterin aldolase, EC 4.1.2.25
   Dihydroneopterin <=> Glycolaldehyde + 6-hydroxymethyl dihydropterin  (cytosol)
   Genes: PA14_07590

6. 2-amino-4-hydroxy-6-hydroxymethyldihydropteridine diphosphokinase, EC 2.7.6.3
   ATP + 6-hydroxymethyl dihydropterin <=> AMP + 2-Amino-4-hydroxy-6-hydroxymethyl-7-8-dihydropteridinediphosphate  (cytosol)
   Genes: PA14_07600 or PA14_62570

7. dihydropteroate synthase, EC 2.5.1.15
   ABEE + 2-Amino-4-hydroxy-6-hydroxymethyl-7-8-dihydropteridinediphosphate => PPi + Dihydropteroate  (cytosol)
   Genes: PA14_62850

8. dihydrofolate synthase, EC 6.3.2.12, 6.3.2.17
   ATP + L-Glutamate + Dihydropteroate => ADP + Phosphate + H+ + Dihydrofolate  (cytosol)
   Genes: PA14_23880

9. 4-amino-4-deoxychorismate synthase, EC 2.6.1.85
   L-Glutamine + Chorismate <=> L-Glutamate + ADC  (cytosol)
   Genes: PA14_41820

10. Tetrahydrofolate:L-glutamate gamma-ligase (ADP-forming), EC 6.3.2.17
   ATP + L-Glutamate + Tetrahydrofolate <=> ADP + Phosphate + H+ + THF-L-glutamate  (cytosol)
   Genes: PA14_23880
   Note: *JAB 05/30/14 - made this reaction reversible

11. 4-aminobenzoate synthase, EC 4.1.3.38
   ADC => Pyruvate + H+ + ABEE  (cytosol)
   Genes: PA14_25710

12. 5'-nucleotidase (dUMP), EC 3.1.3.5
   H2O + dUMP => Phosphate + H+ + Deoxyuridine  (cytosol)
   Genes: PA14_17450

13. NADPH:6,7-dihydropteridine oxidoreductase, EC 1.5.1.34
   NADPH + H+ + Dihydrobiopterin <=> NADP + Tetrahydrobiopterin  (cytosol)

14. phenylalanine 4-monooxygenase, EC 1.14.16.1
   O2 + L-Phenylalanine + Tetrahydrobiopterin => L-Tyrosine + 4a-Hydroxytetrahydrobiopterin  (cytosol)
   Genes: PA14_52990

15. 4a-hydroxytetrahydrobiopterin dehydratase;, EC 4.2.1.96
   4a-Hydroxytetrahydrobiopterin <=> H2O + Dihydrobiopterin  (cytosol)
   Genes: PA14_53000

Boundary reactions, cytosol, closed by default: THF-L-glutamate.

Genes: PA14_04580, PA14_07600, PA14_62570, PA14_19630, PA14_42850, PA14_07590, PA14_53000, PA14_52990, PA14_41820, PA14_29600, PA14_25710, PA14_23880, PA14_21410, PA14_17450, PA14_62850

Subsystem: Folate biosynthesis